bsubtilis (hollowjellyfish0405/GEM-Analysis-gapseq-AlphaGEM-Zebrafish): L-lactaldehyde degradation (anaerobic)
Organism: an organism or community that the file does not name
4 reactions and 1 gene.

reaction | equation | compartment | EC | gene rule | PMID
rxn01305_c0: 1,2-Ethanediol:NAD+ oxidoreductase | NAD + 1,2-Ethanediol <-> H+ + NADH + Glycolaldehyde | cytosol | 1.1.1.77 | sp_P71017_P71017 | -
rxn01615_c0: Propane-1,2-diol:NAD+ oxidoreductase | NAD + 1,2-Propanediol <-> H+ + NADH + L-Lactaldehyde | cytosol | 1.1.1.77 | sp_P71017_P71017 | -
rxn15317_c0: (S)-Propane-1,2-diol:NAD+ oxidoreductase | NAD + (2S)-propane-1,2-diol <-> H+ + NADH + L-Lactaldehyde | cytosol | 1.1.1.77 | sp_P71017_P71017 | -
rxn02209_c0: (R)-Propane-1,2-diol:NAD+ oxidoreductase | NAD + (R)-1,2-Propanediol <-> H+ + NADH + D-Lactaldehyde | cytosol | 1.1.1.77 | sp_P71017_P71017 | -